2-Oxocarboxylic acid metabolism - Desulforamulus ferrireducens
KEGG pathway dfg01210
Organism: Desulforamulus ferrireducens (Prokaryotes > Bacteria > Clostridia > Desulforamulus)
Projected from a reference pathway through KEGG orthologs, so not all of it need apply to this organism.
Class: Pathway map

Valine/isoleucine biosynthesis, pyruvate => valine / 2-oxobutanoate => isoleucine (module M00019, complete in this genome)
(1) Pyruvate => (S)-2-Acetolactate. (S)-2-Acetolactate + CO2 <=> 2 Pyruvate (R00226, EC 2.2.1.6). Catalysed by acetolactate synthase I/II/III large subunit: B0537_02230, B0537_02245, B0537_06800; acetolactate synthase I/III small subunit: B0537_02235, B0537_14415.
(2) (S)-2-Acetolactate <=> 3-Hydroxy-3-methyl-2-oxobutanoic acid (R05071, EC 1.1.1.86). Catalysed by ketol-acid reductoisomerase: B0537_02240.
(3) 3-Hydroxy-3-methyl-2-oxobutanoic acid => (R)-2,3-Dihydroxy-3-methylbutanoate. (R)-2,3-Dihydroxy-3-methylbutanoate + NADP+ <=> 3-Hydroxy-3-methyl-2-oxobutanoic acid + NADPH + H+ (R04440, EC 1.1.1.86). Catalysed by ketol-acid reductoisomerase: B0537_02240.
  Alternative to steps 2-3: (S)-2-Acetolactate => (R)-2,3-Dihydroxy-3-methylbutanoate. (R)-2,3-Dihydroxy-3-methylbutanoate + NADP+ <=> (S)-2-Acetolactate + NADPH + H+ (R04439, EC 1.1.1.86). Catalysed by ketol-acid reductoisomerase: B0537_02240.
(4) (R)-2,3-Dihydroxy-3-methylbutanoate => 3-Methyl-2-oxobutanoic acid. (R)-2,3-Dihydroxy-3-methylbutanoate <=> 3-Methyl-2-oxobutanoic acid + H2O (R04441, EC 4.2.1.9). Catalysed by dihydroxy-acid dehydratase: B0537_02225.
(5) 3-Methyl-2-oxobutanoic acid <=> L-Valine. L-Valine + 2-Oxoglutarate <=> 3-Methyl-2-oxobutanoic acid + L-Glutamate (R01214, EC 2.6.1.42). Catalysed by branched-chain amino acid aminotransferase: B0537_10620.
(6) New starting compound: 2-Oxobutanoate => (S)-2-Aceto-2-hydroxybutanoate. Pyruvate + 2-Oxobutanoate <=> (S)-2-Aceto-2-hydroxybutanoate + CO2 (R08648, EC 2.2.1.6). Catalysed by acetolactate synthase I/II/III large subunit: B0537_02230, B0537_02245, B0537_06800; acetolactate synthase I/III small subunit: B0537_02235, B0537_14415.
(7) (S)-2-Aceto-2-hydroxybutanoate <=> (R)-3-Hydroxy-3-methyl-2-oxopentanoate (R05069, EC 1.1.1.86). Catalysed by ketol-acid reductoisomerase: B0537_02240.
(8) (R)-3-Hydroxy-3-methyl-2-oxopentanoate => (R)-2,3-Dihydroxy-3-methylpentanoate. (R)-2,3-Dihydroxy-3-methylpentanoate + NADP+ <=> (R)-3-Hydroxy-3-methyl-2-oxopentanoate + NADPH + H+ (R05068, EC 1.1.1.86). Catalysed by ketol-acid reductoisomerase: B0537_02240.
(9) (R)-2,3-Dihydroxy-3-methylpentanoate => (S)-3-Methyl-2-oxopentanoic acid. (R)-2,3-Dihydroxy-3-methylpentanoate <=> (S)-3-Methyl-2-oxopentanoic acid + H2O (R05070, EC 4.2.1.9). Catalysed by dihydroxy-acid dehydratase: B0537_02225.
(10) (S)-3-Methyl-2-oxopentanoic acid <=> L-Isoleucine. L-Isoleucine + 2-Oxoglutarate <=> (S)-3-Methyl-2-oxopentanoic acid + L-Glutamate (R02199, EC 2.6.1.42). Catalysed by branched-chain amino acid aminotransferase: B0537_10620.

Ornithine biosynthesis, glutamate => ornithine (module M00028, complete in this genome)
(1) L-Glutamate => N-Acetyl-L-glutamate. Acetyl-CoA + L-Glutamate <=> CoA + N-Acetyl-L-glutamate (R00259, EC 2.3.1.1). Catalysed by amino-acid N-acetyltransferase: B0537_14425; glutamate N-acetyltransferase / amino-acid N-acetyltransferase: B0537_02180.
(2) N-Acetyl-L-glutamate => N-Acetyl-L-glutamate 5-phosphate. ATP + N-Acetyl-L-glutamate <=> ADP + N-Acetyl-L-glutamate 5-phosphate (R02649, EC 2.7.2.8). Catalysed by acetylglutamate kinase: B0537_02185.
(3) N-Acetyl-L-glutamate 5-phosphate => N-Acetyl-L-glutamate 5-semialdehyde. N-Acetyl-L-glutamate 5-semialdehyde + Orthophosphate + NADP+ <=> N-Acetyl-L-glutamate 5-phosphate + NADPH + H+ (R03443, EC 1.2.1.38). Catalysed by N-acetyl-gamma-glutamyl-phosphate reductase: B0537_02175.
(4) N-Acetyl-L-glutamate 5-semialdehyde => N-Acetylornithine. N-Acetylornithine + 2-Oxoglutarate <=> N-Acetyl-L-glutamate 5-semialdehyde + L-Glutamate (R02283, EC 2.6.1.11). Catalysed by acetylornithine/N-succinyldiaminopimelate aminotransferase: B0537_02190.
(5) N-Acetylornithine => L-Ornithine. N-Acetylornithine + L-Glutamate <=> L-Ornithine + N-Acetyl-L-glutamate (R02282, EC 2.3.1.35). Catalysed by glutamate N-acetyltransferase / amino-acid N-acetyltransferase: B0537_02180.

Leucine biosynthesis, 2-oxoisovalerate => 2-oxoisocaproate (module M00432, complete in this genome)
(1) 3-Methyl-2-oxobutanoic acid + Acetyl-CoA => alpha-Isopropylmalate. alpha-Isopropylmalate + CoA <=> Acetyl-CoA + 3-Methyl-2-oxobutanoic acid + H2O (R01213, EC 2.3.3.13). Catalysed by 2-isopropylmalate synthase: B0537_02250, B0537_02270.
(2) alpha-Isopropylmalate => (2R,3S)-3-Isopropylmalate. alpha-Isopropylmalate <=> 2-Isopropylmaleate + H2O (R03968, EC 4.2.1.33). Catalysed by 3-isopropylmalate/(R)-2-methylmalate dehydratase large subunit: B0537_02255, B0537_12130; 3-isopropylmalate/(R)-2-methylmalate dehydratase small subunit: leuD (B0537_02260), B0537_12125. Then: (2R,3S)-3-Isopropylmalate <=> 2-Isopropylmaleate + H2O (R04001, EC 4.2.1.33). Catalysed by 3-isopropylmalate/(R)-2-methylmalate dehydratase large subunit: B0537_02255, B0537_12130; 3-isopropylmalate/(R)-2-methylmalate dehydratase small subunit: leuD, B0537_12125.
(3) (2R,3S)-3-Isopropylmalate => 4-Methyl-2-oxopentanoate. (2R,3S)-3-Isopropylmalate + NAD+ <=> (2S)-2-Isopropyl-3-oxosuccinate + NADH + H+ (R04426, EC 1.1.1.85). Catalysed by 3-isopropylmalate dehydrogenase: B0537_02265. Then: 4-Methyl-2-oxopentanoate + CO2 <=> (2S)-2-Isopropyl-3-oxosuccinate (R01652). Non-enzymatic.

Pyruvate oxidation, pyruvate => acetyl-CoA (module M00307, complete in this genome)
(1) Pyruvate + Thiamin diphosphate => 2-(alpha-Hydroxyethyl)thiamine diphosphate. Pyruvate + Thiamin diphosphate <=> 2-(alpha-Hydroxyethyl)thiamine diphosphate + CO2 (R00014, EC 2.2.1.6). Catalysed by acetolactate synthase I/II/III large subunit: B0537_02230, B0537_02245, B0537_06800; acetolactate synthase I/III small subunit: B0537_02235, B0537_14415.
(2) 2-(alpha-Hydroxyethyl)thiamine diphosphate + Enzyme N6-(lipoyl)lysine => [Dihydrolipoyllysine-residue acetyltransferase] S-acetyldihydrolipoyllysine + Thiamin diphosphate. Reaction R03270. No gene is listed for this step.
(3) [Dihydrolipoyllysine-residue acetyltransferase] S-acetyldihydrolipoyllysine => Acetyl-CoA + Enzyme N6-(dihydrolipoyl)lysine. Reaction R02569. No gene is listed for this step.
  Alternative to steps 1-3: Pyruvate => Acetyl-CoA. Pyruvate + CoA + NAD+ <=> Acetyl-CoA + CO2 + NADH + H+ (R00209, EC 1.2.1.104). Catalysed by dihydrolipoyl dehydrogenase: B0537_02455, B0537_02915. Alternatively: 2 Reduced ferredoxin + Acetyl-CoA + CO2 + 2 H+ <=> 2 Oxidized ferredoxin + Pyruvate + CoA (R01196, EC 1.2.7.1, 1.2.7.11). Catalysed by 2-oxoglutarate/2-oxoacid ferredoxin oxidoreductase subunit alpha: B0537_01015, B0537_05155, B0537_08310; 2-oxoglutarate/2-oxoacid ferredoxin oxidoreductase subunit beta: B0537_01020, B0537_05160, B0537_08315; pyruvate-ferredoxin/flavodoxin oxidoreductase: B0537_00905. Alternatively: Pyruvate + CoA + Oxidized flavodoxin <=> Acetyl-CoA + CO2 + Reduced flavodoxin (R10866, EC 1.2.8.1). Catalysed by pyruvate-ferredoxin/flavodoxin oxidoreductase: B0537_00905.
(4) Enzyme N6-(dihydrolipoyl)lysine => Enzyme N6-(lipoyl)lysine. Enzyme N6-(dihydrolipoyl)lysine + NAD+ <=> Enzyme N6-(lipoyl)lysine + NADH + H+ (R07618, EC 1.8.1.4). Catalysed by dihydrolipoyl dehydrogenase: B0537_02455, B0537_02915.

Isoleucine biosynthesis, pyruvate => 2-oxobutanoate (module M00535, partly present)
(1) Pyruvate => (R)-2-Methylmalate. Reaction R07399. No gene is listed for this step.
(2) (R)-2-Methylmalate => 2-Methylmaleate. (R)-2-Methylmalate <=> 2-Methylmaleate + H2O (R03896, EC 4.2.1.35). Catalysed by 3-isopropylmalate/(R)-2-methylmalate dehydratase large subunit: B0537_02255, B0537_12130; 3-isopropylmalate/(R)-2-methylmalate dehydratase small subunit: leuD, B0537_12125.
(3) 2-Methylmaleate => D-erythro-3-Methylmalate. 2-Methylmaleate + H2O <=> D-erythro-3-Methylmalate (R03898, EC 4.2.1.35). Catalysed by 3-isopropylmalate/(R)-2-methylmalate dehydratase large subunit: B0537_02255, B0537_12130; 3-isopropylmalate/(R)-2-methylmalate dehydratase small subunit: leuD, B0537_12125.
(4) D-erythro-3-Methylmalate => 2-Oxobutanoate. 2-Oxobutanoate + CO2 + NADH + H+ <=> D-erythro-3-Methylmalate + NAD+ (R00994, EC 1.1.1.85). Catalysed by 3-isopropylmalate dehydrogenase: B0537_02265.

Further reactions
  Isocitrate => 2-Oxoglutarate. Isocitrate + NAD+ <=> 2-Oxoglutarate + CO2 + NADH + H+ (R00709, EC 1.1.1.41). Catalysed by isocitrate dehydrogenase (NAD+): B0537_12120.
  L-Aspartate => 4-Phospho-L-aspartate. ATP + L-Aspartate <=> ADP + 4-Phospho-L-aspartate (R00480, EC 2.7.2.4). Catalysed by aspartate kinase: B0537_05595, B0537_09605.
  4-Phospho-L-aspartate => L-Aspartate 4-semialdehyde. L-Aspartate 4-semialdehyde + Orthophosphate + NADP+ <=> 4-Phospho-L-aspartate + NADPH + H+ (R02291, EC 1.2.1.11). Catalysed by aspartate-semialdehyde dehydrogenase: B0537_09610.
  Links 2-Oxoglutarate + L-Phenylalanine and L-Glutamate + Phenylpyruvate. L-Phenylalanine + 2-Oxoglutarate <=> Phenylpyruvate + L-Glutamate (R00694, EC 2.6.1.1). Catalysed by aspartate aminotransferase: B0537_08090; aspartate aminotransferase: B0537_05490.
  Links 2-Oxoglutarate + L-Tyrosine and L-Glutamate + 3-(4-Hydroxyphenyl)pyruvate. L-Tyrosine + 2-Oxoglutarate <=> 3-(4-Hydroxyphenyl)pyruvate + L-Glutamate (R00734, EC 2.6.1.1). Catalysed by aspartate aminotransferase: B0537_08090; aspartate aminotransferase: B0537_05490.
  2-Oxoglutarate => Succinyl-CoA. 2 Reduced ferredoxin + Succinyl-CoA + CO2 + 2 H+ <=> 2 Oxidized ferredoxin + 2-Oxoglutarate + CoA (R01197, EC 1.2.7.11, 1.2.7.3). Catalysed by 2-oxoglutarate/2-oxoacid ferredoxin oxidoreductase subunit alpha: B0537_01015, B0537_05155, B0537_08310; 2-oxoglutarate/2-oxoacid ferredoxin oxidoreductase subunit beta: B0537_01020, B0537_05160, B0537_08315; 2-oxoglutarate ferredoxin oxidoreductase subunit delta: B0537_01030, B0537_05150, B0537_08305; 2-oxoglutarate ferredoxin oxidoreductase subunit gamma: B0537_01025, B0537_05165, B0537_08320.
  2-Oxoglutarate => Succinyl-CoA. 2-Oxoglutarate + CoA + NAD+ <=> Succinyl-CoA + CO2 + NADH + H+ (R08549, EC 1.2.1.105). Catalysed by dihydrolipoyl dehydrogenase: B0537_02455, B0537_02915.
  2-Oxoadipate => Glutaryl-CoA. 2-Oxoadipate + CoA + NAD+ <=> Glutaryl-CoA + CO2 + NADH + H+ (R01933, EC 1.2.1.-). Catalysed by dihydrolipoyl dehydrogenase: B0537_02455, B0537_02915.
  2-Oxoadipate <=> L-2-Aminoadipate. L-2-Aminoadipate + 2-Oxoglutarate <=> 2-Oxoadipate + L-Glutamate (R01939, EC 2.6.1.39). Catalysed by 2-aminoadipate transaminase: B0537_08970, B0537_08985.
  3-Methyl-2-oxobutanoic acid => 2-Methylpropanoyl-CoA. 3-Methyl-2-oxobutanoic acid + CoA + NAD+ <=> 2-Methylpropanoyl-CoA + CO2 + NADH + H+ (R01210, EC 1.2.1.25). Catalysed by dihydrolipoyl dehydrogenase: B0537_02455, B0537_02915.
  2-Oxobutanoate <=> (S)-2-Aminobutanoate. (S)-2-Aminobutanoate + 2-Oxoglutarate <=> 2-Oxobutanoate + L-Glutamate (R10991, EC 2.6.1.42). Catalysed by branched-chain amino acid aminotransferase: B0537_10620.
  (S)-3-Methyl-2-oxopentanoic acid => (S)-2-Methylbutanoyl-CoA. (S)-3-Methyl-2-oxopentanoic acid + CoA + NAD+ <=> (S)-2-Methylbutanoyl-CoA + CO2 + NADH + H+ (R03171, EC 1.2.1.25). Catalysed by dihydrolipoyl dehydrogenase: B0537_02455, B0537_02915.
  Oxaloacetate <=> L-Aspartate. L-Aspartate + 2-Oxoglutarate <=> Oxaloacetate + L-Glutamate (R00355, EC 2.6.1.1). Catalysed by aspartate aminotransferase: B0537_08090; aspartate aminotransferase: B0537_05490.
  alpha-Isopropylmalate => (2R,3S)-3-Isopropylmalate. (2R,3S)-3-Isopropylmalate <=> alpha-Isopropylmalate (R10170, EC 4.2.1.33). Catalysed by 3-isopropylmalate/(R)-2-methylmalate dehydratase large subunit: B0537_02255, B0537_12130; 3-isopropylmalate/(R)-2-methylmalate dehydratase small subunit: leuD, B0537_12125.
  (2R,3S)-3-Isopropylmalate => 4-Methyl-2-oxopentanoate. (2R,3S)-3-Isopropylmalate + NAD+ <=> 4-Methyl-2-oxopentanoate + CO2 + NADH + H+ (R10052, EC 1.1.1.85). Catalysed by 3-isopropylmalate dehydrogenase: B0537_02265.
  4-Methyl-2-oxopentanoate <=> L-Leucine. L-Leucine + 2-Oxoglutarate <=> 4-Methyl-2-oxopentanoate + L-Glutamate (R01090, EC 2.6.1.42). Catalysed by branched-chain amino acid aminotransferase: B0537_10620.
  4-Methyl-2-oxopentanoate => 3-Methylbutanoyl-CoA. 4-Methyl-2-oxopentanoate + CoA + NAD+ <=> 3-Methylbutanoyl-CoA + CO2 + NADH + H+ (R01651, EC 1.2.1.25). Catalysed by dihydrolipoyl dehydrogenase: B0537_02455, B0537_02915.
  L-Alanine <=> Pyruvate. L-Alanine + Glyoxylate <=> Pyruvate + Glycine (R00369, EC 2.6.1.-). Catalysed by 2-aminoadipate transaminase: B0537_08970, B0537_08985.
  2-(2'-Methylthio)ethylmalic acid <=> 3-(2'-Methylthio)ethylmalic acid (R08620, EC 4.2.1.170). Catalysed by 3-isopropylmalate/(R)-2-methylmalate dehydratase large subunit: B0537_02255, B0537_12130.
  Links 2-Oxo-5-methylthiopentanoic acid and Homomethionine. 2-Oxo-5-methylthiopentanoic acid + L-Amino acid <=> Homomethionine + 2-Oxo acid (R08622, EC 2.6.1.-). Catalysed by branched-chain amino acid aminotransferase: B0537_10620.
  2-(3'-Methylthio)propylmalic acid <=> 3-(3'-Methylthio)propylmalic acid (R08624, EC 4.2.1.170). Catalysed by 3-isopropylmalate/(R)-2-methylmalate dehydratase large subunit: B0537_02255, B0537_12130.
  Links 2-Oxo-6-methylthiohexanoic acid and Dihomomethionine. 2-Oxo-6-methylthiohexanoic acid + L-Amino acid <=> Dihomomethionine + 2-Oxo acid (R08626, EC 2.6.1.-). Catalysed by branched-chain amino acid aminotransferase: B0537_10620.
  2-(4'-Methylthio)butylmalic acid <=> 3-(4'-Methylthio)butylmalic acid (R08628, EC 4.2.1.170). Catalysed by 3-isopropylmalate/(R)-2-methylmalate dehydratase large subunit: B0537_02255, B0537_12130.
  2-(5'-Methylthio)pentylmalic acid <=> 3-(5'-Methylthio)pentylmalic acid (R08634, EC 4.2.1.170). Catalysed by 3-isopropylmalate/(R)-2-methylmalate dehydratase large subunit: B0537_02255, B0537_12130.
  2-(6'-Methylthio)hexylmalic acid <=> 3-(6'-Methylthio)hexylmalic acid (R08641, EC 4.2.1.170). Catalysed by 3-isopropylmalate/(R)-2-methylmalate dehydratase large subunit: B0537_02255, B0537_12130.
  2-(7'-Methylthio)heptylmalic acid <=> 3-(7'-Methylthio)heptylmalic acid (R08645, EC 4.2.1.170). Catalysed by 3-isopropylmalate/(R)-2-methylmalate dehydratase large subunit: B0537_02255, B0537_12130.

Modules complete in this genome
  Valine/isoleucine biosynthesis, pyruvate => valine / 2-oxobutanoate => isoleucine (M00019)
  Ornithine biosynthesis, glutamate => ornithine (M00028)
  Citrate cycle, second carbon oxidation, 2-oxoglutarate => oxaloacetate (M00011)
  Leucine biosynthesis, 2-oxoisovalerate => 2-oxoisocaproate (M00432)
  Pyruvate oxidation, pyruvate => acetyl-CoA (M00307)
